SRR9220460.asm1 (Gibbons-Lab/2021_microbiome_course_data): Vitamins and Cofactor Biosynthesis
Organism: an organism or community that the file does not name
7 reactions and 4 genes.
The model file names no subsystems; reactions are grouped by the subsystem or pathway that their identifiers have in BiGG, VMH, KEGG or MetaCyc, so a group may be only a fragment of its pathway.

1. Adenosylcobinamide-phosphate synthase (ADCPS1), EC 6.3.1.10
   Adenosyl-cobyric acid + 1-Aminopropan-2-ol + ATP => Adenosyl cobinamide + ADP + H+ + Phosphate  (cytosol)
   Genes: k141_229_78

2. Adenosylcobinamide-phosphate synthase (ADCPS2), EC 6.3.1.10
   Adenosyl-cobyric acid + D-1-Aminopropan-2-ol O-phosphate + ATP => Adenosyl cobinamide phosphate + ADP + H+ + Phosphate  (cytosol)
   Genes: k141_229_78

3. Hydroxymethylpyrimidine kinase (CTP) (HMPK2)
   4-Amino-5-hydroxymethyl-2-methylpyrimidine + CTP => 4-Amino-2-methyl-5-phosphomethylpyrimidine + CDP + H+  (cytosol)
   Genes: k141_8_3

4. Hydroxymethylpyrimidine kinase (UTP) (HMPK3)
   4-Amino-5-hydroxymethyl-2-methylpyrimidine + UTP => 4-Amino-2-methyl-5-phosphomethylpyrimidine + H+ + UDP  (cytosol)
   Genes: k141_8_3

5. Hydroxymethylpyrimidine kinase (GTP) (HMPK4)
   4-Amino-5-hydroxymethyl-2-methylpyrimidine + GTP => 4-Amino-2-methyl-5-phosphomethylpyrimidine + GDP + H+  (cytosol)
   Genes: k141_8_3

6. 5,10-methylenetetrahydrofolate reductase (FADH2) (MTHFR), EC 1.7.99.5
   FADH2 + H+ + 5,10-Methylenetetrahydrofolate => 5-Methyltetrahydrofolate + FAD  (cytosol)
   Genes: k141_200_1

7. Phosphopantothenate-cysteine ligase (PPNCL), EC 6.3.2.5
   D-4'-Phosphopantothenate + CTP + L-Cysteine => N-((R)-4-Phosphopantothenoyl)-L-cysteine + CDP + H+ + Phosphate  (cytosol)
   Genes: k141_229_88

Genes: k141_229_78, k141_8_3, k141_200_1, k141_229_88